A KEGG organism pathway
Organism: Bacillus subtilis subsp. subtilis AG1839 (Prokaryotes > Bacteria > Bacilli > Bacillus) (part 2 of 2)
Projected from a reference pathway through KEGG orthologs, so not all of it need apply to this organism.

Reaction sequence 12:
Step 2: (8S)-3',8-Cyclo-7,8-dihydroguanosine 5'-triphosphate => Precursor Z. (8S)-3',8-Cyclo-7,8-dihydroguanosine 5'-triphosphate + H2O <=> Precursor Z + Diphosphate (R11372, EC 4.6.1.17). Catalysed by cyclic pyranopterin monophosphate synthase: moaC (BSUB_00662).
Step 3: Precursor Z => Molybdopterin. Precursor Z + 2 Thiocarboxy-[sulfur-carrier protein] <=> Molybdopterin + 2 Sulfur-carrier protein (R09395, EC 2.8.1.12). Catalysed by molybdopterin synthase catalytic subunit: moaE (BSUB_01557).
Step 4: Molybdopterin => Adenylated molybdopterin. ATP + Molybdopterin <=> Diphosphate + Adenylated molybdopterin (R09726, EC 2.7.7.75). Catalysed by molybdopterin adenylyltransferase: moaB (BSUB_03136).
Step 5: Adenylated molybdopterin => Molybdoenzyme molybdenum cofactor. Adenylated molybdopterin + Molybdate <=> Molybdoenzyme molybdenum cofactor + AMP + H2O (R09735, EC 2.10.1.1). Catalysed by molybdopterin molybdotransferase: moeA (BSUB_01555).

Reaction sequence 13:
Step 1: IMP => N6-(1,2-Dicarboxyethyl)-AMP. GTP + IMP + L-Aspartate <=> GDP + Orthophosphate + N6-(1,2-Dicarboxyethyl)-AMP (R01135, EC 6.3.4.4). Catalysed by adenylosuccinate synthase: purA (BSUB_04293).
Step 2: N6-(1,2-Dicarboxyethyl)-AMP => AMP. N6-(1,2-Dicarboxyethyl)-AMP <=> Fumarate + AMP (R01083, EC 4.3.2.2). Catalysed by adenylosuccinate lyase: purB (BSUB_00713).
Step 3: AMP => ADP. ATP + AMP <=> 2 ADP (R00127, EC 2.7.4.3). Catalysed by adenylate kinase: adk (BSUB_00165).
Step 4: ADP => ATP. ATP + NDP <=> ADP + Nucleoside triphosphate (R00331, EC 2.7.4.6). Catalysed by nucleoside-diphosphate kinase: ndk.

Reaction sequence 14:
Step 1: Octanoyl-[acp] => [Glycine cleavage system H]-N6-octanoyl-L-lysine. Octanoyl-[acp] + Glycine cleavage system H <=> [Glycine cleavage system H]-N6-octanoyl-L-lysine + Acyl-carrier protein (R12428, EC 2.3.1.181). Catalysed by lipoyl(octanoyl) transferase: lipM (BSUB_02628).
Step 2: [Glycine cleavage system H]-N6-octanoyl-L-lysine => Dihydrolipoylprotein. [Glycine cleavage system H]-N6-octanoyl-L-lysine + [Fe-S] cluster scaffold protein carrying a [4Fe-4S]2+ cluster + 2 S-Adenosyl-L-methionine + 2 Reduced [2Fe-2S] ferredoxin + 8 H+ <=> Dihydrolipoylprotein + [Fe-S] cluster scaffold protein + 2 Hydrogen sulfide + 4 Fe2+ + 2 L-Methionine + 2 5'-Deoxyadenosine + 2 Oxidized [2Fe-2S] ferredoxin (R12424, EC 2.8.1.8). Catalysed by lipoyl synthase: lipA (BSUB_03451).
Step 3: Dihydrolipoylprotein => Enzyme N6-(dihydrolipoyl)lysine. Dihydrolipoylprotein + Lipoyl-carrier protein E2 <=> Glycine cleavage system H + Enzyme N6-(dihydrolipoyl)lysine (R12432, EC 2.3.1.204). Catalysed by lipoyl-[GcvH]:protein N-lipoyltransferase: BSUB_04000.

Reaction sequence 15:
Step 1: L-Glutamate => L-Glutamyl-tRNA(Glu). tRNA(Glu) + L-Glutamate + ATP <=> L-Glutamyl-tRNA(Glu) + Diphosphate + AMP (R05578, EC 6.1.1.24). Catalysed by nondiscriminating glutamyl-tRNA synthetase: gltX (BSUB_00120).
Step 2: L-Glutamyl-tRNA(Glu) => (S)-4-Amino-5-oxopentanoate. Reaction R04109 (hemA), as in step 1 of reaction sequence 3.
Step 3: (S)-4-Amino-5-oxopentanoate => 5-Aminolevulinate. Reaction R02272 (gsaB, hemL), as in step 2 of reaction sequence 3.
Step 4: 5-Aminolevulinate => Porphobilinogen. Reaction R00036 (hemB), as in step 3 of reaction sequence 3.
Step 5: Porphobilinogen => Hydroxymethylbilane. Reaction R00084 (hemC), as in step 4 of reaction sequence 3.
Step 6: Hydroxymethylbilane => Uroporphyrinogen III. Reaction R03165 (yjjA, hemD, nasF), as in step 5 of reaction sequence 3.
Step 7: Uroporphyrinogen III => Coproporphyrinogen III. Reaction R03197 (hemE), as in step 6 of reaction sequence 3.
Step 8: Coproporphyrinogen III => Protoporphyrinogen IX. Coproporphyrinogen III + 2 S-Adenosyl-L-methionine <=> Protoporphyrinogen IX + 2 CO2 + 2 L-Methionine + 2 5'-Deoxyadenosine (R06895, EC 1.3.98.3). Catalysed by oxygen-independent coproporphyrinogen III oxidase: hemZ (BSUB_01079), hemN (BSUB_02727).
Step 9: Protoporphyrinogen IX => Protoporphyrin. Protoporphyrinogen IX + 3 Oxygen <=> Protoporphyrin + 3 Hydrogen peroxide (R03222, EC 1.3.3.4). Catalysed by protoporphyrinogen/coproporphyrinogen III oxidase: hemY.
Step 10: Protoporphyrin => Heme. Protoporphyrin + Fe2+ <=> Heme + 2 H+ (R00310, EC 4.98.1.1). Catalysed by protoporphyrin/coproporphyrin ferrochelatase: hemH.

Reaction sequence 16 (genes listed for only part of it):
Step 1: Malonyl-[acyl-carrier protein] => Malonyl-[acp] methyl ester. Reaction R09543. No gene is listed for this step.
Step 2: Malonyl-[acp] methyl ester => 3-Ketoglutaryl-[acp] methyl ester. Malonyl-[acp] methyl ester + Malonyl-[acyl-carrier protein] <=> 3-Ketoglutaryl-[acp] methyl ester + CO2 + Acyl-carrier protein (R10115, EC 2.3.1.179). Catalysed by 3-oxoacyl-[acyl-carrier-protein] synthase II: fabF (BSUB_01233).
Step 3: 3-Ketoglutaryl-[acp] methyl ester => 3-Hydroxyglutaryl-[acp] methyl ester. 3-Ketoglutaryl-[acp] methyl ester + NADPH + H+ <=> 3-Hydroxyglutaryl-[acp] methyl ester + NADP+ (R10116, EC 1.1.1.100). Catalysed by 3-oxoacyl-[acyl-carrier protein] reductase: fabG (BSUB_01722), ymfI (BSUB_01818), ytkK (BSUB_03132), yusR (BSUB_03513).
Step 4: 3-Hydroxyglutaryl-[acp] methyl ester => Enoylglutaryl-[acp] methyl ester. 3-Hydroxyglutaryl-[acp] methyl ester <=> Enoylglutaryl-[acp] methyl ester + H2O (R10117, EC 4.2.1.59). Catalysed by 3-hydroxyacyl-[acyl-carrier-protein] dehydratase: ycsD (BSUB_00455), fabZ (BSUB_03871).
Step 5: Enoylglutaryl-[acp] methyl ester => Glutaryl-[acp] methyl ester. Enoylglutaryl-[acp] methyl ester + NADPH + H+ <=> Glutaryl-[acp] methyl ester + NADP+ (R10118, EC 1.3.1.10). Catalysed by enoyl-[acyl-carrier protein] reductase I: fabI (BSUB_01274).
Step 6: Glutaryl-[acp] methyl ester => 3-Ketopimeloyl-[acp] methyl ester. Glutaryl-[acp] methyl ester + Malonyl-[acyl-carrier protein] <=> 3-Ketopimeloyl-[acp] methyl ester + CO2 + Acyl-carrier protein (R10119, EC 2.3.1.179). Catalysed by 3-oxoacyl-[acyl-carrier-protein] synthase II: fabF.
Step 7: 3-Ketopimeloyl-[acp] methyl ester => 3-Hydroxypimeloyl-[acp] methyl ester. 3-Ketopimeloyl-[acp] methyl ester + NADPH + H+ <=> 3-Hydroxypimeloyl-[acp] methyl ester + NADP+ (R10120, EC 1.1.1.100). Catalysed by 3-oxoacyl-[acyl-carrier protein] reductase: fabG, ymfI, ytkK, yusR.
Step 8: 3-Hydroxypimeloyl-[acp] methyl ester => Enoylpimeloyl-[acp] methyl ester. 3-Hydroxypimeloyl-[acp] methyl ester <=> Enoylpimeloyl-[acp] methyl ester + H2O (R10121, EC 4.2.1.59). Catalysed by 3-hydroxyacyl-[acyl-carrier-protein] dehydratase: ycsD, fabZ.
Step 9: Enoylpimeloyl-[acp] methyl ester => Pimeloyl-[acyl-carrier protein] methyl ester. Enoylpimeloyl-[acp] methyl ester + NADPH + H+ <=> Pimeloyl-[acyl-carrier protein] methyl ester + NADP+ (R10122, EC 1.3.1.10). Catalysed by enoyl-[acyl-carrier protein] reductase I: fabI.
Step 10: Pimeloyl-[acyl-carrier protein] methyl ester => Pimeloyl-[acyl-carrier protein]. Reaction R09725. No gene is listed for this step.

Reaction sequence 17:
Step 1: L-Glutamine => Carbamoyl phosphate. 2 ATP + L-Glutamine + HCO3- + H2O <=> 2 ADP + Orthophosphate + L-Glutamate + Carbamoyl phosphate (R00575, EC 6.3.5.5). Catalysed by carbamoyl-phosphate synthase large subunit: carB (BSUB_01223), pyrAB (BSUB_01682); carbamoyl-phosphate synthase small subunit: carA (BSUB_01222), pyrAA (BSUB_01681).
Step 2: Carbamoyl phosphate => N-Carbamoyl-L-aspartate. Carbamoyl phosphate + L-Aspartate <=> Orthophosphate + N-Carbamoyl-L-aspartate (R01397, EC 2.1.3.2). Catalysed by aspartate carbamoyltransferase catalytic subunit: pyrB (BSUB_01679).
Step 3: N-Carbamoyl-L-aspartate => (S)-Dihydroorotate. (S)-Dihydroorotate + H2O <=> N-Carbamoyl-L-aspartate (R01993, EC 3.5.2.3). Catalysed by dihydroorotase: pyrC (BSUB_01680).
Step 4: (S)-Dihydroorotate => Orotate. (S)-Dihydroorotate + NAD+ <=> Orotate + H+ + NADH (R01869, EC 1.3.1.14). Catalysed by dihydroorotate dehydrogenase electron transfer subunit: pyrK (BSUB_01683); dihydroorotate dehydrogenase (NAD+) catalytic subunit: pyrD (BSUB_01684).
Step 5: Orotate + 5-Phospho-alpha-D-ribose 1-diphosphate => Orotidine 5'-phosphate. Orotidine 5'-phosphate + Diphosphate <=> Orotate + 5-Phospho-alpha-D-ribose 1-diphosphate (R01870, EC 2.4.2.10). Catalysed by orotate phosphoribosyltransferase: pyrE (BSUB_01686).
Step 6: Orotidine 5'-phosphate => UMP. Orotidine 5'-phosphate <=> UMP + CO2 (R00965, EC 4.1.1.23). Catalysed by orotidine-5'-phosphate decarboxylase: pyrF (BSUB_01685).

Reaction sequence 18 (genes listed for only part of it):
Step 1: Tetrahydrofolate => 5,10-Methylenetetrahydrofolate. 5,10-Methylenetetrahydrofolate + Glycine + H2O <=> Tetrahydrofolate + L-Serine (R00945, EC 2.1.2.1). Catalysed by glycine hydroxymethyltransferase: glyA (BSUB_03925).
Step 2: 5,10-Methylenetetrahydrofolate <=> 5,10-Methenyltetrahydrofolate. 5,10-Methylenetetrahydrofolate + NADP+ <=> 5,10-Methenyltetrahydrofolate + NADPH (R01220, EC 1.5.1.5). Catalysed by methylenetetrahydrofolate dehydrogenase (NADP+) / methenyltetrahydrofolate cyclohydrolase: folD (BSUB_02606).
Step 3: 5,10-Methenyltetrahydrofolate <=> 10-Formyltetrahydrofolate. 5,10-Methenyltetrahydrofolate + H2O <=> 10-Formyltetrahydrofolate + H+ (R01655, EC 3.5.4.9). Catalysed by methylenetetrahydrofolate dehydrogenase (NADP+) / methenyltetrahydrofolate cyclohydrolase: folD.
Step 4: 10-Formyltetrahydrofolate => Tetrahydrofolate. Reaction R00943. No gene is listed for this step.

Further reactions:
- 4-Hydroxy-3-polyprenylbenzoate => 2-Polyprenylphenol. 2-Polyprenylphenol + CO2 <=> 4-Hydroxy-3-polyprenylbenzoate (R04985, EC 4.1.1.98). Catalysed by flavin prenyltransferase: ubiX (BSUB_00412).
- 2-Methoxy-6-all-trans-polyprenyl-1,4-benzoquinol => 5-Methoxy-2-methyl-3-(all-trans-polyprenyl)benzene-1,4-diol. S-Adenosyl-L-methionine + 2-Methoxy-6-all-trans-polyprenyl-1,4-benzoquinol <=> S-Adenosyl-L-homocysteine + 5-Methoxy-2-methyl-3-(all-trans-polyprenyl)benzene-1,4-diol (R09737, EC 2.1.1.201). Catalysed by demethylmenaquinone methyltransferase / 2-methoxy-6-polyprenyl-1,4-benzoquinol methylase: menH.
- Cob(II)yrinate a,c diamide => Adenosyl cobyrinate a,c diamide. 2 ATP + 2 Cob(II)yrinate a,c diamide + [Reduced NADPH---hemoprotein reductase] <=> 2 Triphosphate + 2 Adenosyl cobyrinate a,c diamide + [Oxidized NADPH---hemoprotein reductase] (R12184, EC 2.5.1.17). Catalysed by cob(I)alamin adenosyltransferase: yvqK (BSUB_03540).
- D-Fructose 6-phosphate => D-Mannose 6-phosphate. D-Mannose 6-phosphate <=> D-Fructose 6-phosphate (R00772, EC 5.3.1.8). Catalysed by mannose-6-phosphate isomerase: gmuF (BSUB_00645), manA (BSUB_01309), yvyI (BSUB_03812).
- D-Glucose 1-phosphate => UDP-glucose. UTP + D-Glucose 1-phosphate <=> Diphosphate + UDP-glucose (R00289, EC 2.7.7.9). Catalysed by UTP--glucose-1-phosphate uridylyltransferase: yngB (BSUB_01956), ytdA (BSUB_03275), gtaB (BSUB_03798), BSUB_03802.
- UDP-glucose => UDP-glucuronate. UDP-glucose + H2O + 2 NAD+ <=> UDP-glucuronate + 2 NADH + 2 H+ (R00286, EC 1.1.1.22). Catalysed by UDPglucose 6-dehydrogenase: ytcA (BSUB_03276), tuaD (BSUB_03789), ugd (BSUB_03856).
- 2-Oxo-3-hydroxy-4-phosphobutanoate <=> O-Phospho-4-hydroxy-L-threonine. O-Phospho-4-hydroxy-L-threonine + 2-Oxoglutarate <=> 2-Oxo-3-hydroxy-4-phosphobutanoate + L-Glutamate (R05085, EC 2.6.1.52). Catalysed by phosphoserine aminotransferase: serC (BSUB_01099).
- Thiamin monophosphate => Thiamine. Thiamin monophosphate + H2O <=> Thiamine + Orthophosphate (R02135, EC 3.1.3.1). Catalysed by alkaline phosphatase: phoB, phoA.
- Thiamine => Thiamin diphosphate. ATP + Thiamine <=> AMP + Thiamin diphosphate (R00619, EC 2.7.6.2). Catalysed by thiamine pyrophosphokinase: thiN (BSUB_01711).
- Pimelate => Pimeloyl-CoA. ATP + Pimelate + CoA <=> AMP + Diphosphate + Pimeloyl-CoA (R03209, EC 6.2.1.14). Catalysed by 6-carboxyhexanoate--CoA ligase: bioW (BSUB_03213).
- Phosphoenolpyruvate => (2R)-O-Phospho-3-sulfolactate. (2R)-O-Phospho-3-sulfolactate <=> Sulfite + Phosphoenolpyruvate (R07476, EC 4.4.1.19). Catalysed by phosphosulfolactate synthase: yitD (BSUB_01192).
- (2R)-O-Phospho-3-sulfolactate => (2R)-3-Sulfolactate. (2R)-O-Phospho-3-sulfolactate + H2O <=> (2R)-3-Sulfolactate + Orthophosphate (R05789, EC 3.1.3.71). Catalysed by 2-phosphosulfolactate phosphatase: yitC (BSUB_01191).
- Long-chain acyl-[acyl-carrier protein] => Pimeloyl-[acyl-carrier protein]. Long-chain acyl-[acyl-carrier protein] + 2 Reduced flavodoxin + 3 Oxygen <=> Pimeloyl-[acyl-carrier protein] + n-Alkanal + 2 Oxidized flavodoxin + 3 H2O (R10123, EC 1.14.14.46). Catalysed by pimeloyl-[acyl-carrier protein] synthase: bioI (BSUB_03208).
- 3-Aminopropanal => beta-Alanine. 3-Aminopropanal + NAD+ + H2O <=> beta-Alanine + NADH + H+ (R00904, EC 1.2.1.3). Catalysed by aldehyde dehydrogenase (NAD+): dhaS (BSUB_02078), ywdH (BSUB_04032), aldY (BSUB_04122), aldX (BSUB_04228).
- 8-Amino-7-(carboxyamino)nonanoate => Dethiobiotin. 8-Amino-7-(carboxyamino)nonanoate + ATP <=> Dethiobiotin + ADP + Orthophosphate (R12934, EC 6.3.3.3). Catalysed by dethiobiotin synthetase: bioD.
- [Lipoyl-carrier protein E2]-N6-octanoyl-L-lysine => Enzyme N6-(dihydrolipoyl)lysine. [Lipoyl-carrier protein E2]-N6-octanoyl-L-lysine + [Fe-S] cluster scaffold protein carrying a [4Fe-4S]2+ cluster + 2 S-Adenosyl-L-methionine + 2 Reduced [2Fe-2S] ferredoxin + 8 H+ <=> Enzyme N6-(dihydrolipoyl)lysine + [Fe-S] cluster scaffold protein + 2 Hydrogen sulfide + 4 Fe2+ + 2 L-Methionine + 2 5'-Deoxyadenosine + 2 Oxidized [2Fe-2S] ferredoxin (R12423, EC 2.8.1.8). Catalysed by lipoyl synthase: lipA.
- D-Ribose 5-phosphate + D-Glyceraldehyde 3-phosphate + L-Glutamine => Pyridoxal phosphate. D-Ribose 5-phosphate + D-Glyceraldehyde 3-phosphate + L-Glutamine <=> Pyridoxal phosphate + L-Glutamate + 3 H2O + Orthophosphate (R10089, EC 4.3.3.6). Catalysed by pyridoxal 5'-phosphate synthase pdxS subunit: pdxS (BSUB_00016); pyridoxal 5'-phosphate synthase pdxT subunit: pdxT (BSUB_00017).
- 4-Amino-4-deoxychorismate => 4-Aminobenzoate. 4-Amino-4-deoxychorismate <=> 4-Aminobenzoate + Pyruvate (R05553, EC 4.1.3.38). Catalysed by 4-amino-4-deoxychorismate lyase: pabC (BSUB_00089).
- Phylloquinone => Phylloquinol. Phylloquinone + NADH + H+ <=> Phylloquinol + NAD+ (R03816, EC 1.6.5.2). Catalysed by NAD(P)H dehydrogenase (quinone): yhcB (BSUB_00998).
- Heme => Heme O. Heme + H2O + trans,trans-Farnesyl diphosphate <=> Heme O + Diphosphate (R07411, EC 2.5.1.141). Catalysed by heme o synthase: ctaO (BSUB_01316), ctaB (BSUB_01617).
- Heme O => Heme A. Heme O + H2O + 2 Acceptor <=> Heme A + 2 Reduced acceptor (R07412, EC 1.17.99.9). Catalysed by heme a synthase: ctaA (BSUB_01616).
- GTP => 7,8-Dihydroneopterin 3'-triphosphate. GTP + H2O <=> 7,8-Dihydroneopterin 3'-triphosphate + Formate (R00424, EC 3.5.4.16). Catalysed by GTP cyclohydrolase IA: folEA; GTP cyclohydrolase IB: folEB.
- 7,8-Dihydroneopterin 3'-triphosphate => 6-Pyruvoyltetrahydropterin. 7,8-Dihydroneopterin 3'-triphosphate <=> 6-Pyruvoyltetrahydropterin + Triphosphate (R04286, EC 4.2.3.12). Catalysed by 6-pyruvoyltetrahydropterin/6-carboxytetrahydropterin synthase: queD (BSUB_01493).
- 4-Methyl-5-(2-phosphooxyethyl)thiazole + 4-Amino-5-hydroxymethyl-2-methylpyrimidine diphosphate => Thiamin monophosphate. 4-Amino-5-hydroxymethyl-2-methylpyrimidine diphosphate + 4-Methyl-5-(2-phosphooxyethyl)thiazole <=> Diphosphate + Thiamin monophosphate (R03223, EC 2.5.1.3). Catalysed by thiamine-phosphate pyrophosphorylase: thiE.
- Menaquinone => Menaquinol. Menaquinone + H+ + NADH <=> Menaquinol + NAD+ (R02964, EC 1.6.5.2). Catalysed by NAD(P)H dehydrogenase (quinone): yhcB.
- NAD+ => NADP+. ATP + NAD+ <=> ADP + NADP+ (R00104, EC 2.7.1.23). Catalysed by NAD+ kinase: ppnKA (BSUB_01263), ppnKB (BSUB_03144).
- Dihydrofolate <=> Folate. Dihydrofolate + NAD+ <=> Folate + NADH + H+ (R02235, EC 1.5.1.3). Catalysed by dihydrofolate reductase: dfrA.
- Folate => Tetrahydrofolate. Tetrahydrofolate + 2 NAD+ <=> Folate + 2 NADH + 2 H+ (R00937, EC 1.5.1.3). Catalysed by dihydrofolate reductase: dfrA.
- Tetrahydrofolate <=> THF-L-glutamate. ATP + Tetrahydrofolate + L-Glutamate <=> ADP + Orthophosphate + THF-L-glutamate (R00942, EC 6.3.2.17). Catalysed by dihydrofolate synthase / folylpolyglutamate synthase: folC.
- Folate => Tetrahydrofolate. Tetrahydrofolate + 2 NADP+ <=> Folate + 2 NADPH + 2 H+ (R00940, EC 1.5.1.3). Catalysed by dihydrofolate reductase: dfrA.
- Dihydrofolate <=> Folate. Dihydrofolate + NADP+ <=> Folate + NADPH + H+ (R02236, EC 1.5.1.3). Catalysed by dihydrofolate reductase: dfrA.
- Thiamine => 5-(2-Hydroxyethyl)-4-methylthiazole + 4-Amino-5-hydroxymethyl-2-methylpyrimidine. Thiamine + H2O <=> 4-Amino-5-hydroxymethyl-2-methylpyrimidine + 5-(2-Hydroxyethyl)-4-methylthiazole + H+ (R02133, EC 3.5.99.2). Catalysed by thiaminase (transcriptional activator TenA): tenA (BSUB_01267).
- 4-Amino-5-hydroxymethyl-2-methylpyrimidine => 4-Amino-2-methyl-5-(phosphooxymethyl)pyrimidine. ATP + 4-Amino-5-hydroxymethyl-2-methylpyrimidine <=> ADP + 4-Amino-2-methyl-5-(phosphooxymethyl)pyrimidine (R03471, EC 2.7.1.49). Catalysed by hydroxymethylpyrimidine/phosphomethylpyrimidine kinase: thiD.
- 5-(2-Hydroxyethyl)-4-methylthiazole => 4-Methyl-5-(2-phosphooxyethyl)thiazole. ATP + 5-(2-Hydroxyethyl)-4-methylthiazole <=> ADP + 4-Methyl-5-(2-phosphooxyethyl)thiazole (R04448, EC 2.7.1.50). Catalysed by hydroxyethylthiazole kinase: thiM (BSUB_04068).
- Enzyme N6-(dihydrolipoyl)lysine <=> Enzyme N6-(lipoyl)lysine. Enzyme N6-(dihydrolipoyl)lysine + NAD+ <=> Enzyme N6-(lipoyl)lysine + NADH + H+ (R07618, EC 1.8.1.4). Catalysed by dihydrolipoyl dehydrogenase: acoL (BSUB_00884), pdhD (BSUB_01589), lpdV (BSUB_02580).
- Pyridoxal <=> Pyridoxal phosphate. ATP + Pyridoxal <=> ADP + Pyridoxal phosphate (R00174, EC 2.7.1.35). Catalysed by pyridoxine kinase: pdxK (BSUB_04038).
- L-Methionine => S-Adenosyl-L-methionine. Orthophosphate + Diphosphate + S-Adenosyl-L-methionine <=> ATP + L-Methionine + H2O (R00177, EC 2.5.1.6). Catalysed by S-adenosylmethionine synthetase: metK (BSUB_03245).
- Nicotinate => Nicotinate D-ribonucleotide. Nicotinate D-ribonucleotide + Diphosphate + ADP + Orthophosphate <=> Nicotinate + 5-Phospho-alpha-D-ribose 1-diphosphate + ATP + H2O + H+ (R01724, EC 6.3.4.21). Catalysed by nicotinate phosphoribosyltransferase: pncB (BSUB_03394).
- Cob(I)alamin => Cobamide coenzyme. ATP + Cob(I)alamin <=> Triphosphate + Cobamide coenzyme (R01492, EC 2.5.1.17). Catalysed by cob(I)alamin adenosyltransferase: yvqK.
- Pyridoxine <=> Pyridoxine phosphate. ATP + Pyridoxine <=> ADP + Pyridoxine phosphate (R01909, EC 2.7.1.35). Catalysed by pyridoxine kinase: pdxK.
- L-Cysteine => [Enzyme]-S-sulfanylcysteine. [Enzyme]-cysteine + L-Cysteine <=> [Enzyme]-S-sulfanylcysteine + L-Alanine (R07460, EC 2.8.1.7). Catalysed by cysteine desulfurase: yrvO (BSUB_02935), nifS (BSUB_02974), iscS (BSUB_03149).
- Octanoic acid => [Lipoyl-carrier protein E2]-N6-octanoyl-L-lysine. ATP + Octanoic acid + Lipoyl-carrier protein E2 <=> [Lipoyl-carrier protein E2]-N6-octanoyl-L-lysine + AMP + Diphosphate (R12429, EC 6.3.1.20). Catalysed by lipoate---protein ligase: lplJ (BSUB_01122).
- 7,8-Dihydrobiopterin => Tetrahydrobiopterin. Tetrahydrobiopterin + NADP+ <=> 7,8-Dihydrobiopterin + NADPH + H+ (R11765, EC 1.5.1.3). Catalysed by dihydrofolate reductase: dfrA.
- THF-polyglutamate <=> THF-polyglutamate. ATP + THF-polyglutamate(n) + L-Glutamate <=> ADP + Orthophosphate + THF-polyglutamate(n+1) (R04241, EC 6.3.2.17). Catalysed by dihydrofolate synthase / folylpolyglutamate synthase: folC.

The pathway described above: Biosynthesis of cofactors - Bacillus subtilis subsp. subtilis AG1839
KEGG pathway bsut01240

Modules complete in this genome:
- Riboflavin biosynthesis, plants and bacteria, GTP => riboflavin/FMN/FAD (M00125)
- Tetrahydrofolate biosynthesis, GTP => THF (M00126)
- Adenine ribonucleotide biosynthesis, IMP => ADP,ATP (M00049)
- Pyrimidine ribonucleotide biosynthesis, UMP => UDP/UTP,CDP/CTP (M00052)
- NAD biosynthesis, aspartate => quinolinate => NAD (M00115)
- Menaquinone biosynthesis, chorismate (+ polyprenyl-PP) => menaquinol (M00116)
- Pantothenate biosynthesis, valine/L-aspartate => pantothenate (M00119)
- Coenzyme A biosynthesis, pantothenate => CoA (M00120)
- Biotin biosynthesis, pimeloyl-ACP/CoA => biotin (M00123)
- Biotin biosynthesis, BioI pathway, long-chain-acyl-ACP => pimeloyl-ACP => biotin (M00573)
- Biotin biosynthesis, BioW pathway, pimelate => pimeloyl-CoA => biotin (M00577)
- Siroheme biosynthesis, glutamyl-tRNA => siroheme (M00846)
- Lipoic acid biosynthesis, animals and bacteria, octanoyl-ACP => dihydrolipoyl-H => dihydrolipoyl-E2 (M00883)
- Molybdenum cofactor biosynthesis, GTP => molybdenum cofactor (M00880)
- Heme biosynthesis, bacteria, glutamyl-tRNA => coproporphyrin III => heme (M00926)
- Pyridoxal phosphate biosynthesis, R5P + glyceraldehyde-3P + glutamine => pyridoxal-P (M00916)
- Thiamine biosynthesis, prokaryotes, AIR (+ DXP/glycine) => TMP/TPP (M00895)
